EMBL GEMs Peptostreptococcus stomatis DSM 17678: Cell Envelope Biosynthesis
Organism: Peptostreptococcus stomatis DSM 17678
103 reactions and 26 genes.
The model file names no subsystems; reactions are grouped by the subsystem or pathway that their identifiers have in BiGG, VMH, KEGG or MetaCyc, so a group may be only a fragment of its pathway.

1. 3-oxoacyl-[acyl-carrier-protein] reductase (n-C4:0), EC 1.1.1.100
   Acetoacetyl-ACP + H+ + Nicotinamide adenine dinucleotide phosphate - reduced <=> (3R)-3-Hydroxyacyl-[acyl-carrier protein] + Nicotinamide adenine dinucleotide phosphate  (cytosol)
   Genes: fabG or ymfI

2. 3-hydroxyacyl-[acyl-carrier-protein] dehydratase (n-C4:0), EC 4.2.1.58
   (3R)-3-Hydroxyacyl-[acyl-carrier protein] => But-2-enoyl-[acyl-carrier protein] + H2O  (cytosol)
   Genes: fabZ

3. Enoyl-[acyl-carrier-protein] reductase (NADH) (n-C4:0), EC 2.3.1.-
   But-2-enoyl-[acyl-carrier protein] + H+ + Nicotinamide adenine dinucleotide - reduced => Butyryl-ACP (n-C4:0ACP) + Nicotinamide adenine dinucleotide  (cytosol)
   Genes: fabK

4. 3-oxoacyl-[acyl-carrier-protein] synthase (n-C6:0), EC 2.3.1.86
   Butyryl-ACP (n-C4:0ACP) + H+ + Malonyl-[acyl-carrier protein] => 3-Oxohexanoyl-[acyl-carrier protein] + Acyl carrier protein + CO2  (cytosol)
   Genes: fabF

5. 3-oxoacyl-[acyl-carrier-protein] reductase (n-C6:0), EC 2.3.1.86
   3-Oxohexanoyl-[acyl-carrier protein] + H+ + Nicotinamide adenine dinucleotide phosphate - reduced <=> (R)-3-Hydroxyhexanoyl-[acyl-carrier protein] + Nicotinamide adenine dinucleotide phosphate  (cytosol)
   Genes: fabG or ymfI

6. 3-hydroxyacyl-[acyl-carrier-protein] dehydratase (n-C6:0), EC 4.2.1.59
   (R)-3-Hydroxyhexanoyl-[acyl-carrier protein] => H2O + Trans-Hex-2-enoyl-[acyl-carrier protein]  (cytosol)
   Genes: fabZ

7. Enoyl-[acyl-carrier-protein] reductase (NADH) (n-C6:0), EC 2.3.1.-
   H+ + Nicotinamide adenine dinucleotide - reduced + Trans-Hex-2-enoyl-[acyl-carrier protein] => Hexanoyl-ACP (n-C6:0ACP) + Nicotinamide adenine dinucleotide  (cytosol)
   Genes: fabK

8. 3-oxoacyl-[acyl-carrier-protein] synthase (n-C8:0), EC 2.3.1.86
   H+ + Hexanoyl-ACP (n-C6:0ACP) + Malonyl-[acyl-carrier protein] => 3-Oxooctanoyl-[acyl-carrier protein] + Acyl carrier protein + CO2  (cytosol)
   Genes: fabF

9. 3-oxoacyl-[acyl-carrier-protein] reductase (n-C8:0), EC 2.3.1.86
   3-Oxooctanoyl-[acyl-carrier protein] + H+ + Nicotinamide adenine dinucleotide phosphate - reduced <=> (R)-3-Hydroxyoctanoyl-[acyl-carrier protein] + Nicotinamide adenine dinucleotide phosphate  (cytosol)
   Genes: fabG or ymfI

10. 3-hydroxyacyl-[acyl-carrier-protein] dehydratase (n-C8:0), EC 4.2.1.59
   (R)-3-Hydroxyoctanoyl-[acyl-carrier protein] => H2O + Trans-Oct-2-enoyl-[acyl-carrier protein]  (cytosol)
   Genes: fabZ

11. Enoyl-[acyl-carrier-protein] reductase (NADH) (n-C8:0), EC 2.3.1.-
   H+ + Nicotinamide adenine dinucleotide - reduced + Trans-Oct-2-enoyl-[acyl-carrier protein] => Nicotinamide adenine dinucleotide + Octanoyl-ACP (n-C8:0ACP)  (cytosol)
   Genes: fabK

12. 3-oxoacyl-[acyl-carrier-protein] synthase (n-C10:0), EC 2.3.1.86
   H+ + Malonyl-[acyl-carrier protein] + Octanoyl-ACP (n-C8:0ACP) => 3-Oxodecanoyl-[acyl-carrier protein] + Acyl carrier protein + CO2  (cytosol)
   Genes: fabF

13. 3-oxoacyl-[acyl-carrier-protein] reductase (n-C10:0), EC 2.3.1.86
   3-Oxodecanoyl-[acyl-carrier protein] + H+ + Nicotinamide adenine dinucleotide phosphate - reduced <=> (R)-3-Hydroxydecanoyl-[acyl-carrier protein] + Nicotinamide adenine dinucleotide phosphate  (cytosol)
   Genes: fabG or ymfI

14. 3-hydroxyacyl-[acyl-carrier-protein] dehydratase (n-C10:0), EC 4.2.1.59
   (R)-3-Hydroxydecanoyl-[acyl-carrier protein] => H2O + Trans-Dec-2-enoyl-[acyl-carrier protein]  (cytosol)
   Genes: fabZ

15. Enoyl-[acyl-carrier-protein] reductase (NADH) (n-C10:0), EC 2.3.1.-
   H+ + Nicotinamide adenine dinucleotide - reduced + Trans-Dec-2-enoyl-[acyl-carrier protein] => Decanoyl-ACP (n-C10:0ACP) + Nicotinamide adenine dinucleotide  (cytosol)
   Genes: fabK

16. 3-oxoacyl-[acyl-carrier-protein] synthase (n-C12:0), EC 2.3.1.86
   Decanoyl-ACP (n-C10:0ACP) + H+ + Malonyl-[acyl-carrier protein] => 3-Oxododecanoyl-[acyl-carrier protein] + Acyl carrier protein + CO2  (cytosol)
   Genes: fabF

17. 3-oxoacyl-[acyl-carrier-protein] reductase (n-C12:0), EC 2.3.1.86
   3-Oxododecanoyl-[acyl-carrier protein] + H+ + Nicotinamide adenine dinucleotide phosphate - reduced <=> (R)-3-Hydroxydodecanoyl-[acyl-carrier protein] + Nicotinamide adenine dinucleotide phosphate  (cytosol)
   Genes: fabG or ymfI

18. 3-hydroxyacyl-[acyl-carrier-protein] dehydratase (n-C12:0), EC 4.2.1.59
   (R)-3-Hydroxydodecanoyl-[acyl-carrier protein] => H2O + Trans-Dodec-2-enoyl-[acyl-carrier protein]  (cytosol)
   Genes: fabZ

19. Enoyl-[acyl-carrier-protein] reductase (NADH) (n-C12:0), EC 2.3.1.-
   H+ + Nicotinamide adenine dinucleotide - reduced + Trans-Dodec-2-enoyl-[acyl-carrier protein] => Dodecanoyl-ACP (n-C12:0ACP) + Nicotinamide adenine dinucleotide  (cytosol)
   Genes: fabK

20. 3-oxoacyl-[acyl-carrier-protein] synthase (n-C14:0), EC 2.3.1.86
   Dodecanoyl-ACP (n-C12:0ACP) + H+ + Malonyl-[acyl-carrier protein] => 3-Oxotetradecanoyl-[acyl-carrier protein] + Acyl carrier protein + CO2  (cytosol)
   Genes: fabF

21. 3-oxoacyl-[acyl-carrier-protein] reductase (n-C14:0), EC 2.3.1.86
   3-Oxotetradecanoyl-[acyl-carrier protein] + H+ + Nicotinamide adenine dinucleotide phosphate - reduced <=> (R)-3-Hydroxytetradecanoyl-[acyl-carrier protein] + Nicotinamide adenine dinucleotide phosphate  (cytosol)
   Genes: fabG or ymfI

22. 3-hydroxyacyl-[acyl-carrier-protein] dehydratase (n-C14:0), EC 4.2.1.59
   (R)-3-Hydroxytetradecanoyl-[acyl-carrier protein] => H2O + Trans-Tetradec-2-enoyl-[acyl-carrier protein]  (cytosol)
   Genes: fabZ

23. Enoyl-[acyl-carrier-protein] reductase (NADH) (n-C14:0), EC 2.3.1.-
   H+ + Nicotinamide adenine dinucleotide - reduced + Trans-Tetradec-2-enoyl-[acyl-carrier protein] => Myristoyl-ACP (n-C14:0ACP) + Nicotinamide adenine dinucleotide  (cytosol)
   Genes: fabK

24. 3-oxoacyl-[acyl-carrier-protein] synthase (n-C16:0), EC 2.3.1.86
   H+ + Malonyl-[acyl-carrier protein] + Myristoyl-ACP (n-C14:0ACP) => 3-Oxohexadecanoyl-[acyl-carrier protein] + Acyl carrier protein + CO2  (cytosol)
   Genes: fabF

25. 3-oxoacyl-[acyl-carrier-protein] reductase (n-C16:0), EC 2.3.1.86
   3-Oxohexadecanoyl-[acyl-carrier protein] + H+ + Nicotinamide adenine dinucleotide phosphate - reduced <=> R-3-hydroxypalmitoyl-[acyl-carrier protein] + Nicotinamide adenine dinucleotide phosphate  (cytosol)
   Genes: fabG or ymfI

26. 3-hydroxyacyl-[acyl-carrier-protein] dehydratase (n-C16:0), EC 4.2.1.59
   R-3-hydroxypalmitoyl-[acyl-carrier protein] => H2O + Trans-Hexadec-2-enoyl-[acyl-carrier protein]  (cytosol)
   Genes: fabZ

27. Enoyl-[acyl-carrier-protein] reductase (NADH) (n-C16:0), EC 1.3.1.9
   H+ + Nicotinamide adenine dinucleotide - reduced + Trans-Hexadec-2-enoyl-[acyl-carrier protein] => Nicotinamide adenine dinucleotide + Palmitoyl-ACP (n-C16:0ACP)  (cytosol)
   Genes: fabK

28. 3-oxoacyl-[acyl-carrier-protein] synthase (n-C18:0), EC 2.3.1.41
   H+ + Malonyl-[acyl-carrier protein] + Palmitoyl-ACP (n-C16:0ACP) => 3-Oxooctadecanoyl-[acyl-carrier protein] + Acyl carrier protein + CO2  (cytosol)
   Genes: fabF

29. 3-oxoacyl-[acyl-carrier-protein] reductase (n-C18:0), EC 1.1.1.100
   3-Oxooctadecanoyl-[acyl-carrier protein] + H+ + Nicotinamide adenine dinucleotide phosphate - reduced <=> (R)-3-Hydroxyoctadecanoyl-[acyl-carrier protein] + Nicotinamide adenine dinucleotide phosphate  (cytosol)
   Genes: fabG or ymfI

30. 3-hydroxyacyl-[acyl-carrier-protein] dehydratase (n-C18:0), EC 4.2.1.61
   (R)-3-Hydroxyoctadecanoyl-[acyl-carrier protein] => H2O + Trans-octadec-2-enoyl-[acyl-carrier protein]  (cytosol)
   Genes: fabZ

31. Enoyl-[acyl-carrier-protein] reductase (NADH) (n-C18:0), EC 1.3.1.9
   H+ + Nicotinamide adenine dinucleotide - reduced + Trans-octadec-2-enoyl-[acyl-carrier protein] => Nicotinamide adenine dinucleotide + Octadecanoyl-ACP (n-C18:0ACP)  (cytosol)
   Genes: fabK

32. Acyl-[acyl-carrier-protein] synthetase (n-C14:0), EC 6.2.1.20
   Acyl carrier protein + ATP + Tetradecanoate (n-C14:0) => AMP + Myristoyl-ACP (n-C14:0ACP) + Diphosphate  (cytosol)

33. Acyl-[acyl-carrier-protein] synthetase  (n-C16:0), EC 6.2.1.20
   Acyl carrier protein + ATP + Hexadecanoate (n-C16:0) => AMP + Palmitoyl-ACP (n-C16:0ACP) + Diphosphate  (cytosol)

34. Acyl-[acyl-carrier-protein] synthetase  (n-C16:1)
   Acyl carrier protein + ATP + Hexadecenoate (n-C16:1) => AMP + Cis-hexadec-9-enoyl-[acyl-carrier protein] (n-C16:1) + Diphosphate  (cytosol)

35. 3-oxoacyl-[acyl-carrier-protein] synthase (n-C18:1), EC 2.3.1.179
   H+ + Cis-hexadec-9-enoyl-[acyl-carrier protein] (n-C16:1) + Malonyl-[acyl-carrier protein] => 3-oxo-cis-vacc-11-enoyl-[acyl-carrier protein] + Acyl carrier protein + CO2  (cytosol)
   Genes: fabF

36. 3-oxoacyl-[acyl-carrier-protein] reductase (n-C18:1), EC 1.1.1.100
   3-oxo-cis-vacc-11-enoyl-[acyl-carrier protein] + H+ + Nicotinamide adenine dinucleotide phosphate - reduced => (R)-3-hydroxy-cis-vacc-11-enoyl-[acyl-carrier protein] + Nicotinamide adenine dinucleotide phosphate  (cytosol)
   Genes: fabG or ymfI

37. 3-hydroxyacyl-[acyl-carrier-protein] dehydratase (n-C18:1), EC 4.2.1.61
   (R)-3-hydroxy-cis-vacc-11-enoyl-[acyl-carrier protein] => H2O + Trans-3-cis-11-vacceoyl-[acyl-carrier protein]  (cytosol)
   Genes: fabZ

38. Enoyl-[acyl-carrier-protein] reductase (NADH) (n-C18:1), EC 1.3.1.9
   H+ + Nicotinamide adenine dinucleotide - reduced + Trans-3-cis-11-vacceoyl-[acyl-carrier protein] => Nicotinamide adenine dinucleotide + Cis-octadec-11-enoyl-[acyl-carrier protein] (n-C18:1)  (cytosol)
   Genes: fabK

39. Acyl-[acyl-carrier-protein] synthetase  (n-C18:1)
   Acyl carrier protein + ATP + Octadecenoate (n-C18:1) => AMP + Cis-octadec-11-enoyl-[acyl-carrier protein] (n-C18:1) + Diphosphate  (cytosol)

40. Acyl-[acyl-carrier-protein] synthetase  (n-C12:0), EC 6.2.1.
   Acyl carrier protein + ATP + Dodecanoate (n-C12:0) => AMP + Dodecanoyl-ACP (n-C12:0ACP) + Diphosphate  (cytosol)

41. Acyl-[acyl-carrier-protein] synthetase  (n-C8:0), EC 6.2.1.
   Acyl carrier protein + ATP + Octanoate (n-C8:0) => AMP + Octanoyl-ACP (n-C8:0ACP) + Diphosphate  (cytosol)

42. Trans-2-decenoyl-ACP isomerase
   Trans-Dec-2-enoyl-[acyl-carrier protein] <=> Cis-dec-3-enoyl-[acyl-carrier protein] (n-C10:1)  (cytosol)

43. 3-oxoacyl-[acyl-carrier-protein] synthase (n-C12:1), EC 2.3.1.41
   Cis-dec-3-enoyl-[acyl-carrier protein] (n-C10:1) + H+ + Malonyl-[acyl-carrier protein] => 3-oxo-cis-dodec-5-enoyl-[acyl-carrier protein] + Acyl carrier protein + CO2  (cytosol)
   Genes: fabF

44. 3-oxoacyl-[acyl-carrier-protein] reductase (n-C12:1), EC 1.1.1.100
   3-oxo-cis-dodec-5-enoyl-[acyl-carrier protein] + H+ + Nicotinamide adenine dinucleotide phosphate - reduced => (R)-3-hydroxy-cis-dodec-5-enoyl-[acyl-carrier protein] + Nicotinamide adenine dinucleotide phosphate  (cytosol)
   Genes: fabG or ymfI

45. 3-hydroxyacyl-[acyl-carrier-protein] dehydratase (n-C12:1), EC 4.2.1.61
   (R)-3-hydroxy-cis-dodec-5-enoyl-[acyl-carrier protein] => H2O + Trans-3-cis-5-dodecenoyl-[acyl-carrier protein]  (cytosol)
   Genes: fabZ

46. Enoyl-[acyl-carrier-protein] reductase (NADH) (n-C12:1), EC 1.3.1.9
   H+ + Nicotinamide adenine dinucleotide - reduced + Trans-3-cis-5-dodecenoyl-[acyl-carrier protein] => Cis-dodec-5-enoyl-[acyl-carrier protein] (n-C12:1) + Nicotinamide adenine dinucleotide  (cytosol)
   Genes: fabK

47. 3-oxoacyl-[acyl-carrier-protein] synthase (n-C14:1), EC 2.3.1.41
   Cis-dodec-5-enoyl-[acyl-carrier protein] (n-C12:1) + H+ + Malonyl-[acyl-carrier protein] => 3-oxo-cis-myristol-7-eoyl-[acyl-carrier protein] + Acyl carrier protein + CO2  (cytosol)
   Genes: fabF

48. 3-oxoacyl-[acyl-carrier-protein] reductase (n-C14:1), EC 1.1.1.100
   3-oxo-cis-myristol-7-eoyl-[acyl-carrier protein] + H+ + Nicotinamide adenine dinucleotide phosphate - reduced => (R)-3-hydroxy-cis-myristol-7-eoyl-[acyl-carrier protein] + Nicotinamide adenine dinucleotide phosphate  (cytosol)
   Genes: fabG or ymfI

49. 3-hydroxyacyl-[acyl-carrier-protein] dehydratase (n-C14:1), EC 4.2.1.61
   (R)-3-hydroxy-cis-myristol-7-eoyl-[acyl-carrier protein] => H2O + Trans-3-cis-7-myristoleoyl-[acyl-carrier protein]  (cytosol)
   Genes: fabZ

50. Enoyl-[acyl-carrier-protein] reductase (NADH) (n-C14:1), EC 1.3.1.9
   H+ + Nicotinamide adenine dinucleotide - reduced + Trans-3-cis-7-myristoleoyl-[acyl-carrier protein] => Nicotinamide adenine dinucleotide + Cis-tetradec-7-enoyl-[acyl-carrier protein] (n-C14:1)  (cytosol)
   Genes: fabK

51. 3-oxoacyl-[acyl-carrier-protein] synthase (n-C16:1), EC 2.3.1.41
   H+ + Malonyl-[acyl-carrier protein] + Cis-tetradec-7-enoyl-[acyl-carrier protein] (n-C14:1) => 3-oxo-cis-palm-9-eoyl-[acyl-carrier protein] + Acyl carrier protein + CO2  (cytosol)
   Genes: fabF

52. 3-oxoacyl-[acyl-carrier-protein] reductase (n-C16:1), EC 1.1.1.100
   3-oxo-cis-palm-9-eoyl-[acyl-carrier protein] + H+ + Nicotinamide adenine dinucleotide phosphate - reduced => (R)-3-hydroxy-cis-palm-9-eoyl-[acyl-carrier protein] + Nicotinamide adenine dinucleotide phosphate  (cytosol)
   Genes: fabG or ymfI

53. 3-hydroxyacyl-[acyl-carrier-protein] dehydratase (n-C16:1), EC 4.2.1.61
   (R)-3-hydroxy-cis-palm-9-eoyl-[acyl-carrier protein] => H2O + Trans-3-cis-9-palmitoleoyl-[acyl-carrier protein]  (cytosol)
   Genes: fabZ

54. Enoyl-[acyl-carrier-protein] reductase (NADH) (n-C16:1), EC 1.3.1.9
   H+ + Nicotinamide adenine dinucleotide - reduced + Trans-3-cis-9-palmitoleoyl-[acyl-carrier protein] => Cis-hexadec-9-enoyl-[acyl-carrier protein] (n-C16:1) + Nicotinamide adenine dinucleotide  (cytosol)
   Genes: fabK

55. Fatty-acyl-ACP hydrolase, EC 3.1.2.14
   H2O + Cis-tetradec-7-enoyl-[acyl-carrier protein] (n-C14:1) => Acyl carrier protein + H+ + Tetradecenoate (n-C14:1)  (cytosol)

56. D-alanine-D-alanine ligase (reversible), EC 6.3.2.4
   2 D-Alanine + ATP <=> ADP + D-Alanyl-D-alanine + H+ + Phosphate  (cytosol)
   Genes: HMPREF0634_RS04405

57. UDP-N-acetylmuramoyl-L-alanyl-D-glutamyl-meso-2,6-diaminopimeloyl-D-alanyl-D-alanine synthetase, EC 6.3.2.10
   D-Alanyl-D-alanine + ATP + UDP-N-acetylmuramoyl-L-alanyl-D-gamma-glutamyl-meso-2,6-diaminopimelate => ADP + H+ + Phosphate + UDP-N-acetylmuramoyl-L-alanyl-D-glutamyl-meso-2,6-diaminopimeloyl-D-alanyl-D-alanine  (cytosol)
   Genes: HMPREF0634_RS05775

58. Phospho-N-acetylmuramoyl-pentapeptide-transferase (meso-2,6-diaminopimelate), EC 2.7.8.13
   Undecaprenyl phosphate + UDP-N-acetylmuramoyl-L-alanyl-D-glutamyl-meso-2,6-diaminopimeloyl-D-alanyl-D-alanine => Undecaprenyl-diphospho-N-acetylmuramoyl-L-alanyl-D-glutamyl-meso-2,6-diaminopimeloyl-D-alanyl-D-alanine + UMP  (cytosol)
   Genes: mraY

59. UDP-N-acetylglucosamine-N-acetylmuramyl-(pentapeptide)pyrophosphoryl-undecaprenol N-acetylglucosamine transferase, EC 2.4.1.227
   UDP-N-acetyl-D-glucosamine + Undecaprenyl-diphospho-N-acetylmuramoyl-L-alanyl-D-glutamyl-meso-2,6-diaminopimeloyl-D-alanyl-D-alanine => H+ + Undecaprenyl-diphospho-N-acetylmuramoyl-(N-acetylglucosamine)-L-ala-D-glu-meso-2,6-diaminopimeloyl-D-ala-D-ala + UDP  (cytosol)
   Genes: HMPREF0634_RS03730 or murG

60. Fatty-acid-CoA thioesterase (tetradecanoate), EC 3.1.2.2
   H2O + Tetradecanoyl-CoA (n-C14:0CoA) => Coenzyme A + H+ + Tetradecanoate (n-C14:0)  (cytosol)

61. Fatty-acid-CoA thioesterase (hexadecanoate), EC 3.1.2.22
   H2O + Palmitoyl-CoA (n-C16:0CoA) => Coenzyme A + H+ + Hexadecanoate (n-C16:0)  (cytosol)

62. Fatty-acid-CoA thioesterase (octadecenoate)
   H2O + Octadecenoyl-CoA (n-C18:1CoA) => Coenzyme A + H+ + Octadecenoate (n-C18:1)  (cytosol)

63. Fatty-acid-CoA thioesterase (octanoate)
   H2O + Octanoyl-CoA (n-C8:0CoA) => Coenzyme A + H+ + Octanoate (n-C8:0)  (cytosol)

64. Fatty-acid-CoA ligase (tetradecenoate transport via vectoral Co-A coupling)
   ATP [cytosol] + Coenzyme A [cytosol] + H+ [periplasm] + Tetradecenoate (n-C14:1) [periplasm] => AMP [cytosol] + H+ [cytosol] + Diphosphate [cytosol] + Tetradecenoyl-CoA (n-C14:1CoA) [cytosol]

65. Fatty-acid-CoA ligase (hexadecenoate transport via vectoral Co-A coupling)
   ATP [cytosol] + Coenzyme A [cytosol] + H+ [periplasm] + Hexadecenoate (n-C16:1) [periplasm] => AMP [cytosol] + H+ [cytosol] + Hexadecenoyl-CoA (n-C16:1CoA) [cytosol] + Diphosphate [cytosol]

66. Fatty-acid-CoA ligase (octadecanoate transport via vectoral Co-A coupling)
   ATP [cytosol] + Coenzyme A [cytosol] + H+ [periplasm] + Octadecanoate (n-C18:0) [periplasm] => AMP [cytosol] + H+ [cytosol] + Diphosphate [cytosol] + Stearoyl-CoA (n-C18:0CoA) [cytosol]

67. Glucosamine-1-phosphate N-acetyltransferase, EC 2.3.1.157
   Acetyl-CoA + D-Glucosamine 1-phosphate => N-Acetyl-D-glucosamine 1-phosphate + Coenzyme A + H+  (cytosol)
   Genes: HMPREF0634_RS01305 or glmU

68. UDP-N-acetylglucosamine diphosphorylase, EC 2.7.7.23
   N-Acetyl-D-glucosamine 1-phosphate + H+ + UTP => Diphosphate + UDP-N-acetyl-D-glucosamine  (cytosol)
   Genes: HMPREF0634_RS01305 or glmU

69. UDP-N-acetylglucosamine 1-carboxyvinyltransferase, EC 2.5.1.7
   Phosphoenolpyruvate + UDP-N-acetyl-D-glucosamine => Phosphate + UDP-N-acetyl-3-O-(1-carboxyvinyl)-D-glucosamine  (cytosol)
   Genes: murA

70. UDP-N-acetylenolpyruvoylglucosamine reductase, EC 1.3.1.98
   H+ + Nicotinamide adenine dinucleotide phosphate - reduced + UDP-N-acetyl-3-O-(1-carboxyvinyl)-D-glucosamine => Nicotinamide adenine dinucleotide phosphate + UDP-N-acetylmuramate  (cytosol)
   Genes: murB

71. UDP-N-acetylmuramoyl-L-alanine synthetase, EC 6.3.2.8
   L-Alanine + ATP + UDP-N-acetylmuramate => ADP + H+ + Phosphate + UDP-N-acetylmuramoyl-L-alanine  (cytosol)
   Genes: murC

72. UDP-N-acetylmuramoyl-L-alanyl-D-glutamate synthetase, EC 6.3.2.9
   ATP + D-Glutamate + UDP-N-acetylmuramoyl-L-alanine => ADP + H+ + Phosphate + UDP-N-acetylmuramoyl-L-alanyl-D-glutamate  (cytosol)
   Genes: murD

73. UDP-N-acetylmuramoyl-L-alanyl-D-glutamyl-meso-2,6-diaminopimelate synthetase, EC 6.3.2.13
   Meso-2,6-Diaminoheptanedioate + ATP + UDP-N-acetylmuramoyl-L-alanyl-D-glutamate => ADP + H+ + Phosphate + UDP-N-acetylmuramoyl-L-alanyl-D-gamma-glutamyl-meso-2,6-diaminopimelate  (cytosol)
   Genes: HMPREF0634_RS05730

74. Alpha-D-glucose cytidylyltransferase, EC 2.7.7.33
   CTP + D-Glucose 1-phosphate + H+ <=> Diphosphate + CDP-glucose  (cytosol)

75. CDP glucose 4 6 dehydratase, EC 4.2.1.45
   CDP-glucose => H2O + CDP-4-dehydro-6-deoxy-D-glucose  (cytosol)

76. CDP 4 dehydro 6 deoxyglucose reductase
   H+ + Nicotinamide adenine dinucleotide - reduced + CDP-4-dehydro-6-deoxy-D-glucose => H2O + Nicotinamide adenine dinucleotide + CDP-4-dehydro-3-6-dideoxy-D-glucose  (cytosol)

77. CDP abequose synthase
   H+ + Nicotinamide adenine dinucleotide - reduced + CDP-4-dehydro-3-6-dideoxy-D-glucose => Nicotinamide adenine dinucleotide + CDP-abequose  (cytosol)

78. Abequosyl transferase
   CDP-abequose + Undecaprenyl diphosphate galactose-rhamnose-mannose => CDP + H+ + Undecaprenyl diphosphate galactose-rhamnose-mannose-abequose  (cytosol)

79. O-antigen Acetyl-Transferase
   Acetyl-CoA + Undecaprenyl diphosphate galactose-rhamnose-mannose-abequose => Coenzyme A + Undecaprenyl diphosphate galactose-rhamnose-mannose-abequose-acetyl  (cytosol)

80. Glucose-1-phosphate thymidylyltransferase, EC 2.7.7.24
   DTTP + D-Glucose 1-phosphate + H+ => DTDPglucose + Diphosphate  (cytosol)

81. DTDPglucose 4,6-dehydratase, EC 4.2.1.46
   DTDPglucose => DTDP-4-dehydro-6-deoxy-D-glucose + H2O  (cytosol)

82. DTDP-4-dehydrorhamnose 3,5-epimerase, EC 5.1.3.13
   DTDP-4-dehydro-6-deoxy-D-glucose => DTDP-4-dehydro-6-deoxy-L-mannose  (cytosol)

83. DTDP-4-dehydrorhamnose reductase, EC 1.1.1.133
   DTDP-4-dehydro-6-deoxy-L-mannose + H+ + Nicotinamide adenine dinucleotide phosphate - reduced => DTDP-L-rhamnose + Nicotinamide adenine dinucleotide phosphate  (cytosol)

84. Rhamnosyl transferase
   DTDP-L-rhamnose + Undecaprenyl diphosphate galactose => DTDP + H+ + Undecaprenyl diphosphate galactose-rhamnose  (cytosol)

85. Mannosyl transferase
   GDP-D-mannose + Undecaprenyl diphosphate galactose-rhamnose => GDP + H+ + Undecaprenyl diphosphate galactose-rhamnose-mannose  (cytosol)

86. UTP-glucose-1-phosphate uridylyltransferase (irreversible), EC 2.7.7.9
   D-Glucose 1-phosphate + H+ + UTP => Diphosphate + UDPglucose  (cytosol)
   Genes: galU

87. UDPglucose 6-dehydrogenase, EC 1.1.1.22
   H2O + 2 Nicotinamide adenine dinucleotide + UDPglucose => 3 H+ + 2 Nicotinamide adenine dinucleotide - reduced + UDP-D-glucuronate  (cytosol)
   Genes: HMPREF0634_RS01985

88. Glutamine-fructose-6-phosphate transaminase, EC 2.6.1.16
   D-Fructose 6-phosphate + L-Glutamine => D-Glucosamine 6-phosphate + L-Glutamate  (cytosol)
   Genes: WP_007789351.1 or glmS

89. Phosphoglucosamine mutase, EC 5.4.2.10
   D-Glucosamine 1-phosphate <=> D-Glucosamine 6-phosphate  (cytosol)
   Genes: glmM

90. Glutamate racemase, EC 5.1.1.3
   D-Glutamate <=> L-Glutamate  (cytosol)
   Genes: murI

91. Murein D,D-carboxypeptidase (murein5p3p) (periplasm), EC 3.4.16.4
   H2O + Two linked disacharide pentapeptide and tripeptide murein units (uncrosslinked, middle of chain) => D-Alanine + Two linked disacharide tetrapeptide and tripeptide murein units (uncrosslinked, middle of chain)  (extracellular space)
   Genes: HMPREF0634_RS02215

92. Murein polymerizing transglycosylase
   2 Undecaprenyl-diphospho-N-acetylmuramoyl-(N-acetylglucosamine)-L-ala-D-glu-meso-2,6-diaminopimeloyl-D-ala-D-ala => 2 H+ + Two linked disacharide pentapeptide murein units (uncrosslinked, middle of chain) + 2 Undecaprenyl diphosphate  (extracellular space)
   Genes: HMPREF0634_RS03060

93. Murein crosslinking transpeptidase 1A:(A2pm->D-ala) (periplasm)
   Two linked disacharide pentapeptide murein units (uncrosslinked, middle of chain) => D-Alanine + Two disacharide linked murein units, pentapeptide crosslinked tetrapeptide (A2pm->D-ala) (middle of chain)  (extracellular space)
   Genes: HMPREF0634_RS03060

94. Murein D,D-carboxypeptidase (murein5px4p) (periplasm), EC 3.4.16.4
   H2O + Two disacharide linked murein units, pentapeptide crosslinked tetrapeptide (A2pm->D-ala) (middle of chain) => D-Alanine + Two disacharide linked murein units, tetrapeptide corsslinked tetrapeptide (A2pm->D-ala) (middle of chain)  (extracellular space)
   Genes: HMPREF0634_RS02215

95. Murein crosslinking transpeptidase 1B:(A2pm->A2pm) (periplasm)
   Two linked disacharide pentapeptide murein units (uncrosslinked, middle of chain) => D-Alanyl-D-alanine + Two disacharide linked murein units, pentapeptide corsslinked tripeptide (A2pm->A2pm) (middle of chain)  (extracellular space)
   Genes: HMPREF0634_RS03060

96. Murein D,D-carboxypeptidase (murein5p5p) (periplasm), EC 3.4.16.4
   H2O + Two linked disacharide pentapeptide murein units (uncrosslinked, middle of chain) => D-Alanine + Two linked disacharide pentapeptide and tetrapeptide murein units (uncrosslinked, middle of chain)  (extracellular space)
   Genes: HMPREF0634_RS02215

97. Murein D,D-carboxypeptidase (murein5p4p) (periplasm), EC 3.4.16.4
   H2O + Two linked disacharide pentapeptide and tetrapeptide murein units (uncrosslinked, middle of chain) => D-Alanine + Two linked disacharide tetrapeptide murein units (uncrosslinked, middle of chain)  (extracellular space)
   Genes: HMPREF0634_RS02215

98. Murein polymerizing transglycosylase 2 (three linked units)
   Two linked disacharide pentapeptide murein units (uncrosslinked, middle of chain) + Undecaprenyl-diphospho-N-acetylmuramoyl-(N-acetylglucosamine)-L-ala-D-glu-meso-2,6-diaminopimeloyl-D-ala-D-ala => H+ + Three linked disacharide pentapeptide murein units (uncrosslinked, middle of chain) + Undecaprenyl diphosphate  (extracellular space)
   Genes: HMPREF0634_RS03060

99. Murein crosslinking transpeptidase 1A:(A2pm->D-ala) (periplasm)
   Three linked disacharide pentapeptide murein units (uncrosslinked, middle of chain) => 2 D-Alanine + Three disacharide linked murein units (pentapeptide crosslinked tetrapeptide (A2pm->D-ala) tetrapeptide corsslinked tetrapeptide (A2pm->D-ala)) (middle of chain)  (extracellular space)
   Genes: HMPREF0634_RS03060

100. Murein D,D-carboxypeptidase (murein5px4px4p) (periplasm), EC 3.4.16.4
   H2O + Three disacharide linked murein units (pentapeptide crosslinked tetrapeptide (A2pm->D-ala) tetrapeptide corsslinked tetrapeptide (A2pm->D-ala)) (middle of chain) => D-Alanine + Three disacharide linked murein units (tetrapeptide crosslinked tetrapeptide (A2pm->D-ala) & tetrapeptide corsslinked tetrapeptide (A2pm->D-ala)) (middle of chain)  (extracellular space)
   Genes: HMPREF0634_RS02215

101. Undecaprenyl-diphosphatase (periplasm)
   H2O + Undecaprenyl diphosphate => H+ + Phosphate + Undecaprenyl phosphate  (extracellular space)
   Genes: HMPREF0634_RS00660

102. Undecaprenyl-diphosphatase
   H2O + Undecaprenyl diphosphate => H+ + Phosphate + Undecaprenyl phosphate  (cytosol)
   Genes: HMPREF0634_RS00660

103. Undecaprenol-phosphate galactosephosphotransferase
   2 H+ + Undecaprenyl phosphate + UDPgalactose => UMP + Undecaprenyl diphosphate galactose  (cytosol)

Genes: fabZ, fabG, ymfI, fabF, HMPREF0634_RS04405, fabK, HMPREF0634_RS01305, glmU, galU, WP_007789351.1, glmS, murI, HMPREF0634_RS03060, HMPREF0634_RS02215, mraY, glmM, HMPREF0634_RS05730, murA, HMPREF0634_RS03730, murG, murD, murC, murB, HMPREF0634_RS00660, HMPREF0634_RS01985, HMPREF0634_RS05775